Citrate cycle (TCA cycle) - Yersinia pseudotuberculosis EP2/+
KEGG pathway ypr00020
Organism: Yersinia pseudotuberculosis EP2/+ (Prokaryotes > Bacteria > Enterobacteria > Yersinia)
Derived from the reference map by orthology, which does not show that the pathway is active here.
Class: Metabolism > Carbohydrate metabolism

The citrate cycle (TCA cycle, Krebs cycle) is an important aerobic pathway for the final steps of the oxidation of carbohydrates and fatty acids. The cycle starts with acetyl-CoA, the activated form of acetate, derived from glycolysis and pyruvate oxidation for carbohydrates and from beta oxidation of fatty acids. The two-carbon acetyl group in acetyl-CoA is transferred to the four-carbon compound of oxaloacetate to form the six-carbon compound of citrate. In a series of reactions two carbons in citrate are oxidized to CO2 and the reaction pathway supplies NADH for use in the oxidative phosphorylation and other metabolic processes. The pathway also supplies important precursor metabolites including 2-oxoglutarate. At the end of the cycle the remaining four-carbon part is transformed back to oxaloacetate. According to the genome sequence data, many organisms seem to lack genes for the full cycle, but contain genes for specific segments.

[Citrate cycle (TCA cycle, Krebs cycle) (module M00009, complete in this genome)]
Step 1: Acetyl-CoA + Oxaloacetate <=> Citrate. Citrate + CoA <=> Acetyl-CoA + H2O + Oxaloacetate (R00351, EC 2.3.3.1). Catalysed by citrate synthase: gltA (BZ20_859).
Step 2: Citrate <=> Isocitrate. Citrate <=> cis-Aconitate + H2O (R01325, EC 4.2.1.3). Catalysed by aconitate hydratase: acnA (BZ20_4107); aconitate hydratase 2 / 2-methylisocitrate dehydratase: acnB (BZ20_1369). Then: Isocitrate <=> cis-Aconitate + H2O (R01900, EC 4.2.1.3). Catalysed by aconitate hydratase: acnA; aconitate hydratase 2 / 2-methylisocitrate dehydratase: acnB. Alternatively: Citrate <=> Isocitrate (R01324, EC 4.2.1.3). Catalysed by aconitate hydratase: acnA; aconitate hydratase 2 / 2-methylisocitrate dehydratase: acnB.
Step 3: Isocitrate => 2-Oxoglutarate. Isocitrate + NADP+ <=> Oxalosuccinate + NADPH + H+ (R01899, EC 1.1.1.42). Catalysed by isocitrate dehydrogenase: icd (BZ20_3773). Then: Oxalosuccinate <=> 2-Oxoglutarate + CO2 (R00268, EC 1.1.1.42). Catalysed by isocitrate dehydrogenase: icd. Alternatively: Isocitrate + NADP+ <=> 2-Oxoglutarate + CO2 + NADPH + H+ (R00267, EC 1.1.1.42). Catalysed by isocitrate dehydrogenase: icd.
Step 4: 2-Oxoglutarate + Enzyme N6-(lipoyl)lysine => [Dihydrolipoyllysine-residue succinyltransferase] S-succinyldihydrolipoyllysine. 2-Oxoglutarate + Thiamin diphosphate <=> 3-Carboxy-1-hydroxypropyl-ThPP + CO2 (R00621, EC 1.2.4.2). Catalysed by 2-oxoglutarate dehydrogenase E1 component: sucA (BZ20_854). Then: 3-Carboxy-1-hydroxypropyl-ThPP + Enzyme N6-(lipoyl)lysine <=> [Dihydrolipoyllysine-residue succinyltransferase] S-succinyldihydrolipoyllysine + Thiamin diphosphate (R03316, EC 1.2.4.2). Catalysed by 2-oxoglutarate dehydrogenase E1 component: sucA. Alternatively: 2-Oxoglutarate + Enzyme N6-(lipoyl)lysine <=> [Dihydrolipoyllysine-residue succinyltransferase] S-succinyldihydrolipoyllysine + CO2 (R01700, EC 1.2.4.2). Catalysed by 2-oxoglutarate dehydrogenase E1 component: sucA.
Step 5: [Dihydrolipoyllysine-residue succinyltransferase] S-succinyldihydrolipoyllysine <=> Succinyl-CoA + Enzyme N6-(dihydrolipoyl)lysine. Succinyl-CoA + Enzyme N6-(dihydrolipoyl)lysine <=> CoA + [Dihydrolipoyllysine-residue succinyltransferase] S-succinyldihydrolipoyllysine (R02570, EC 2.3.1.61). Catalysed by 2-oxoglutarate dehydrogenase E2 component (dihydrolipoamide succinyltransferase): sucB (BZ20_853).
Step 6: Enzyme N6-(dihydrolipoyl)lysine <=> Enzyme N6-(lipoyl)lysine. Enzyme N6-(dihydrolipoyl)lysine + NAD+ <=> Enzyme N6-(lipoyl)lysine + NADH + H+ (R07618, EC 1.8.1.4). Catalysed by dihydrolipoyl dehydrogenase: lpdA (BZ20_1371), BZ20_2004.
Step 7: Succinyl-CoA <=> Succinate. ATP + Succinate + CoA <=> ADP + Orthophosphate + Succinyl-CoA (R00405, EC 6.2.1.5). Catalysed by succinyl-CoA synthetase alpha subunit: sucD (BZ20_851); succinyl-CoA synthetase beta subunit: sucC (BZ20_852).
Step 8: Succinate <=> Fumarate. Quinone + Succinate <=> Hydroquinone + Fumarate (R02164, EC 1.3.5.1). Catalysed by succinate dehydrogenase flavoprotein subunit: sdhA (BZ20_856); succinate dehydrogenase iron-sulfur subunit: sdhB (BZ20_855); succinate dehydrogenase cytochrome b subunit: sdhC (BZ20_858); succinate dehydrogenase membrane anchor subunit: sdhD (BZ20_857); succinate dehydrogenase flavoprotein subunit: frdA (BZ20_1698); succinate dehydrogenase iron-sulfur subunit: frdB (BZ20_1699); succinate dehydrogenase subunit C: frdC (BZ20_1700); succinate dehydrogenase subunit D: frdD (BZ20_1701).
Step 9: Fumarate <=> (S)-Malate. (S)-Malate <=> Fumarate + H2O (R01082, EC 4.2.1.2). Catalysed by fumarate hydratase, class I: fumA (BZ20_1262); fumarate hydratase, class II: fumC (BZ20_4066).
Step 10: (S)-Malate <=> Oxaloacetate. (S)-Malate + NAD+ <=> Oxaloacetate + NADH + H+ (R00342, EC 1.1.1.37). Catalysed by malate dehydrogenase: mdh (BZ20_1648).

[Pyruvate oxidation, pyruvate => acetyl-CoA (module M00307, complete in this genome)]
Step 1: Pyruvate + Thiamin diphosphate => 2-(alpha-Hydroxyethyl)thiamine diphosphate. Pyruvate + Thiamin diphosphate <=> 2-(alpha-Hydroxyethyl)thiamine diphosphate + CO2 (R00014, EC 1.2.4.1). Catalysed by pyruvate dehydrogenase E1 component: aceE (BZ20_1373).
Step 2: 2-(alpha-Hydroxyethyl)thiamine diphosphate + Enzyme N6-(lipoyl)lysine <=> [Dihydrolipoyllysine-residue acetyltransferase] S-acetyldihydrolipoyllysine + Thiamin diphosphate (R03270, EC 1.2.4.1). Catalysed by pyruvate dehydrogenase E1 component: aceE.
Step 3: [Dihydrolipoyllysine-residue acetyltransferase] S-acetyldihydrolipoyllysine <=> Acetyl-CoA + Enzyme N6-(dihydrolipoyl)lysine. Acetyl-CoA + Enzyme N6-(dihydrolipoyl)lysine <=> CoA + [Dihydrolipoyllysine-residue acetyltransferase] S-acetyldihydrolipoyllysine (R02569, EC 2.3.1.12). Catalysed by pyruvate dehydrogenase E2 component (dihydrolipoyllysine-residue acetyltransferase): aceF (BZ20_1372).
- Alternative to steps 1-3: Pyruvate => Acetyl-CoA. Pyruvate + CoA + NAD+ <=> Acetyl-CoA + CO2 + NADH + H+ (R00209, EC 1.2.1.104). Catalysed by pyruvate dehydrogenase E1 component: aceE; dihydrolipoyl dehydrogenase: lpdA, BZ20_2004; pyruvate dehydrogenase E2 component (dihydrolipoyllysine-residue acetyltransferase): aceF. Alternatively: 2 Reduced ferredoxin + Acetyl-CoA + CO2 + 2 H+ <=> 2 Oxidized ferredoxin + Pyruvate + CoA (R01196, EC 1.2.7.1). Catalysed by pyruvate-ferredoxin/flavodoxin oxidoreductase: nifJ (BZ20_3999). Alternatively: Pyruvate + CoA + Oxidized flavodoxin <=> Acetyl-CoA + CO2 + Reduced flavodoxin (R10866, EC 1.2.8.1). Catalysed by pyruvate-ferredoxin/flavodoxin oxidoreductase: nifJ.
Step 4: Enzyme N6-(dihydrolipoyl)lysine <=> Enzyme N6-(lipoyl)lysine. Reaction R07618 (lpdA, BZ20_2004), as in step 6 of module M00009.

[Further reactions]
- Oxaloacetate => Phosphoenolpyruvate. ATP + Oxaloacetate <=> ADP + Phosphoenolpyruvate + CO2 (R00341, EC 4.1.1.49). Catalysed by phosphoenolpyruvate carboxykinase (ATP): pckA (BZ20_2332).

[Compounds on the reference map, across all species]
Pyruvate; Acetyl-CoA; 2-Oxoglutarate; Oxaloacetate; Succinate; Thiamin diphosphate; Phosphoenolpyruvate; Succinyl-CoA; Fumarate; (S)-Malate; Citrate; Isocitrate; cis-Aconitate; 2-(alpha-Hydroxyethyl)thiamine diphosphate; Oxalosuccinate; 3-Carboxy-1-hydroxypropyl-ThPP; Enzyme N6-(lipoyl)lysine; Enzyme N6-(dihydrolipoyl)lysine; [Dihydrolipoyllysine-residue succinyltransferase] S-succinyldihydrolipoyllysine; [Dihydrolipoyllysine-residue acetyltransferase] S-acetyldihydrolipoyllysine

[Modules complete in this genome]
- Citrate cycle, first carbon oxidation, oxaloacetate => 2-oxoglutarate (M00010)
- Citrate cycle, second carbon oxidation, 2-oxoglutarate => oxaloacetate (M00011)
- Gluconeogenesis, oxaloacetate => fructose-6P (M00003)
- Citrate cycle (TCA cycle, Krebs cycle) (M00009)
- Pyruvate oxidation, pyruvate => acetyl-CoA (M00307)

[Related pathways]
- Glycolysis / Gluconeogenesis; Ascorbate and aldarate metabolism; Fatty acid biosynthesis; Fatty acid degradation; Oxidative phosphorylation; Arginine biosynthesis; Alanine, aspartate and glutamate metabolism; Valine, leucine and isoleucine degradation; Tyrosine metabolism; D-Amino acid metabolism; Glyoxylate and dicarboxylate metabolism
